One subsystem of AGORA2 Escherichia coli DEC12E, a genome-scale metabolic model of Escherichia coli DEC12E, version 2.01: 16 reactions and 28 genes.

- N-acetylneuraminate → N-acetyl-D-mannosamine + Pyruvate in the cytosol. N-Acetylneuraminate lyase (EC 4.1.3.3), encoded by (WP_000224705.1 or BE06_RS19450) or (BE06_RS19450 or WP_000224705.1).
- N-acetyl-D-mannosamine + ATP → N-acetyl-D-mannosamine 6-phosphate(2-) + ADP + H+ in the cytosol. N-Acetyl-D-Mannosamine Kinase (EC 2.7.1.60), encoded by BE06_RS19435 or WP_000209026.1.
- N-acetyl-D-mannosamine 6-phosphate(2-) ⇌ N-acetyl-D-glucosamine 6-phosphate(2-) in the cytosol. N-acetylmannosamine 6-phosphate epimerase (EC 5.1.3.9), encoded by BE06_RS19440.
- N-acetyl-D-glucosamine 6-phosphate(2-) ⇌ N-Acetyl-D-glucosamine 1-phosphate in the cytosol. Phosphoacetylglucosamine Mutase (EC 5.4.2.3), encoded by BE06_RS00475 or WP_000816471.1 or WP_000090613.1.
- N-Acetyl-D-glucosamine 1-phosphate + H+ + UTP → Diphosphate + UDP-N-acetyl-alpha-D-glucosamine(2-) in the cytosol. UDP-N-Acetylglucosamine Diphosphorylase (EC 2.7.7.23), encoded by 868195.3.4337_5_4.peg.
- UDP-N-acetyl-alpha-D-glucosamine(2-) ⇌ UDP-N-acetyl-D-mannosamine in the cytosol. UDP-N-acetylglucosamine 2-epimerase (EC 5.1.3.14), encoded by BE06_RS22525 or WP_000866672.1.
- H2O + 2 NAD+ + UDP-N-acetyl-D-mannosamine → 3 H+ + 2 NADH + UDP-N-acetyl-D-mannosaminouronate in the cytosol. UDP-N-acetyl-D-mannosamine oxidoreductase (EC 1.1.1.336), encoded by BE06_RS22530 or WP_000006625.1.
- H2O + UDP-N-acetyl-alpha-D-glucosamine(2-) ⇌ N-acetyl-D-mannosamine + H+ + UDP in the cytosol. UDP-N-acetyl-D-glucosamine 2-epimerase (Hydrolysis) (EC 3.2.1.183, 5.1.3.14, 5.1.3.7), encoded by BE06_RS22525 or WP_000866672.1.
- UDP-N-acetyl-alpha-D-glucosamine(2-) ⇌ UDP-N-acetyl-D-galactosamine(2-) in the cytosol. UDP-N-Acetylglucosamine 4-Epimerase (EC 5.1.3.7), encoded by BE06_RS03225 or (BE06_RS03225 or WP_001265443.1).
- (R)-3-Hydroxytetradecanoyl-[acyl-carrier protein] + UDP-N-acetyl-alpha-D-glucosamine(2-) ⇌ acyl carrier protein + UDP-3-O-(3-hydroxytetradecanoyl)-N-acetylglucosamine in the cytosol. UDP-N-acetylglucosamine acyltransferase (EC 2.3.1.129), encoded by WP_000565966.1 or BE06_RS01510.
- Phosphoenolpyruvate + UDP-N-acetyl-alpha-D-glucosamine(2-) ⇌ phosphate + UDP-N-acetyl-3-O-(1-carboxyvinyl)-D-glucosamine in the cytosol. UDP-N-acetylglucosamine 1-carboxyvinyltransferase (EC 2.5.1.7), encoded by WP_000357259.1 or BE06_RS19300.
- N-acetyl-D-glucosamine 6-phosphate(2-) + H2O → Acetate + D-Glucosamine 6-phosphate in the cytosol. N-Acetylglucosamine-6-Phosphate Deacetylase (EC 3.5.1.25), encoded by WP_001298738.1 or WP_000271153.1 or BE06_RS02775.
- D-Glucosamine 6-phosphate + H2O → D-Fructose 6-phosphate + Ammonium in the cytosol. Glucosamine-6-Phosphate Deaminase (EC 3.5.99.6), encoded by WP_001237072.1 or WP_000766900.1 or BE06_RS02780.
- D-Fructose 6-phosphate + L-glutamine → D-Glucosamine 6-phosphate + L-glutamate in the cytosol. Glutamine-Fructose-6-Phosphate Transaminase (EC 2.6.1.16), encoded by 868195.3.4336.peg.
- UDP-glucosamine ⇌ UDP-galactosamine in the cytosol. UDPglucosamine 4-epimerase, encoded by BE06_RS03225 or WP_001265443.1.
- ATP + D-Glucosamine → ADP + D-Glucosamine 6-phosphate + H+ in the cytosol. Hexokinase (D-Glucosamine:ATP) (EC 2.7.1.1, 2.7.1.8), encoded by BE06_RS13720 or WP_001208141.1.

Subsystem: Aminosugar metabolism